One subsystem of Path2Models BMID000000141954, a genome-scale metabolic model of Salmonella typhimurium (strain 4/74): 2 reactions and 4 genes.
The model assigns no subsystems; reactions are grouped by the KEGG pathway of their KEGG reaction, so a group may be only a fragment of its pathway. Arrows are two-way because the pipeline did not curate directions.

1. L-Phenylalanine:2-oxoglutarate aminotransferase, EC 2.6.1.1, 2.6.1.24, 2.6.1.42, 2.6.1.5, 2.6.1.57, 2.6.1.58, 2.6.1.60, 2.6.1.7, 2.6.1.9
   2-oxoglutarate + L-phenylalanine <-> keto-phenylpyruvate + L-glutamate  (intracellular)
   Genes: STM474_4442 or STM474_2158 or MetaCyc_GH9O_2512_MONOMER or MetaCyc_GH9O_5222_MONOMER

2. L-phenylalanine:pyruvate aminotransferase, EC 2.6.1.58
   pyruvate + L-phenylalanine <-> keto-phenylpyruvate + L-alanine zwitterion  (intracellular)
   Genes: STM474_2158 or STM474_4442

Genes: STM474_4442, STM474_2158, MetaCyc_GH9O_2512_MONOMER, MetaCyc_GH9O_5222_MONOMER

Subsystem: Tropane, piperidine and pyridine alkaloid biosynthesis